One subsystem of Latilactobacillus_curvatus_ELA214059_testmultiplegenomes (TheMEMOLab/SalmonMicrobialGenomeAtlas_SMGA), a genome-scale metabolic model of Latilactobacillus curvatus: 6 reactions and 8 genes.

1. 1,4-beta-D-Glucan glucohydrolase, EC 3.2.1.21, 3.2.1.74
   cellobiose + Water -> 2 D-glucose  (cytosol)
   Genes: Latilactobacillus_curvatus_ELA214059__testmultiplegenomes.RAST.CDS.1578 or Latilactobacillus_curvatus_ELA214059__testmultiplegenomes.RAST.CDS.1577 or Latilactobacillus_curvatus_ELA214059__testmultiplegenomes.RAST.CDS.732

2. Maltose phosphorylase
   Maltose + hydrogenphosphate <-> beta D-Glucose 1-phosphate + D-glucose  (cytosol)
   Genes: Latilactobacillus_curvatus_ELA214059__testmultiplegenomes.RAST.CDS.1351

3. alpha,alpha-Trehalose:orthophosphate beta-D-glucosyltransferase
   hydrogenphosphate + Trehalose <-> beta D-Glucose 1-phosphate + D-glucose  (cytosol)
   Genes: Latilactobacillus_curvatus_ELA214059__testmultiplegenomes.RAST.CDS.1351

4. maltose O-acetyltransferase, EC 2.3.1.79
   Acetyl-CoA + Maltose <-> Acetyl-maltose + Coenzyme A  (cytosol)
   Genes: Latilactobacillus_curvatus_ELA214059__testmultiplegenomes.RAST.CDS.565

5. trehalose-6-phosphate hydrolase, EC 3.2.1.122, 3.2.1.93
   Water + alpha,alpha-Trehalose 6-phosphate -> D-Glucose 6-phosphate + D-glucose  (cytosol)
   Genes: Latilactobacillus_curvatus_ELA214059__testmultiplegenomes.RAST.CDS.1553 or Latilactobacillus_curvatus_ELA214059__testmultiplegenomes.RAST.CDS.1552

6. trehalose 6-phosphate:phosphate b-D-glucosyltransferase
   hydrogenphosphate + alpha,alpha-Trehalose 6-phosphate <-> D-Glucose 1-phosphate + D-Glucose 6-phosphate  (cytosol)
   Genes: Latilactobacillus_curvatus_ELA214059__testmultiplegenomes.RAST.CDS.1754

Genes: Latilactobacillus_curvatus_ELA214059__testmultiplegenomes.RAST.CDS.1578, Latilactobacillus_curvatus_ELA214059__testmultiplegenomes.RAST.CDS.1577, Latilactobacillus_curvatus_ELA214059__testmultiplegenomes.RAST.CDS.732, Latilactobacillus_curvatus_ELA214059__testmultiplegenomes.RAST.CDS.565, Latilactobacillus_curvatus_ELA214059__testmultiplegenomes.RAST.CDS.1351, Latilactobacillus_curvatus_ELA214059__testmultiplegenomes.RAST.CDS.1553, Latilactobacillus_curvatus_ELA214059__testmultiplegenomes.RAST.CDS.1552, Latilactobacillus_curvatus_ELA214059__testmultiplegenomes.RAST.CDS.1754

Subsystem: Starch and sucrose metabolism